tyellowstonii (SophiaSantos/DesignOptimizationMicrobialCommunities), a genome-scale metabolic model of an organism or community that the file does not name: subsystems with one or two reactions
The model file names no subsystems; reactions are grouped by the subsystem or pathway that their identifiers have in BiGG, VMH, KEGG or MetaCyc, so a group may be only a fragment of its pathway.

pyruvate fermentation to acetate and lactate I
- CoA + NAD+ + Pyruvate => CO2 + NADH + Acetyl-CoA + H+ in the cytoplasmic. Pyruvate + CoA + NAD+ => Acetyl-CoA + CO2 + NADH + H+, no gene assigned.

sedoheptulose bisphosphate bypass
- Sedoheptulose 7-phosphate + ATP <=> ADP + Sedoheptulose 1,7-bisphosphate in the cytoplasmic. ATP + Sedoheptulose 7-phosphate <=> ADP + Sedoheptulose 1,7-bisphosphate, no gene assigned.

Fatty Acid Degradation
- FAD + Butanoyl-CoA <=> FADH2 + Crotonoyl-CoA in the cytoplasmic. Butanoyl-CoA + FAD <=> FADH2 + Crotonoyl-CoA, no gene assigned.
- FAD + Hexanoyl-CoA => trans-Hex-2-enoyl-CoA + FADH2 in the cytoplasmic. trans-Hex-2-enoyl-CoA + FADH2 => Hexanoyl-CoA + FAD, no gene assigned.

beta-Alanine metabolism
- L-Aspartate => beta-Alanine + CO2 in the cytoplasmic. L-Aspartate => beta-Alanine + CO2, no gene assigned.
- beta-Alanine + (R)-Pantoate + ATP => Diphosphate + Pantothenate + AMP in the cytoplasmic. ATP + (R)-Pantoate + beta-Alanine => AMP + Diphosphate + Pantothenate, no gene assigned.

superpathway of (Kdo)2-lipid A biosynthesis
- D-Arabinose 5-phosphate <=> D-Ribulose 5-phosphate in the cytoplasmic. D-Arabinose 5-phosphate <=> D-Ribulose 5-phosphate, no gene assigned.

molybdenum cofactor biosynthesis
- Molybdopterin + ATP <=> Diphosphate + Adenylated molybdopterin in the cytoplasmic. ATP + Molybdopterin <=> Diphosphate + Adenylated molybdopterin, no gene assigned.
- Molybdate + Adenylated molybdopterin => Molybdoenzyme molybdenum cofactor + AMP + H2O in the cytoplasmic. Adenylated molybdopterin + Molybdate => Molybdoenzyme molybdenum cofactor + AMP + H2O, no gene assigned.

fatty acid elongation -- saturated
- trans-2,3-Dehydroacyl-[acyl-carrier protein] + H2O => (3R)-3-Hydroxyacyl-[acyl-carrier protein] in the cytoplasmic. H2O + trans-2,3-Dehydroacyl-[acyl-carrier protein] => (3R)-3-Hydroxyacyl-[acyl-carrier protein], no gene assigned.
- NADP+ + (3R)-3-Hydroxyacyl-[acyl-carrier protein] => NADPH + 3-Oxoacyl-[acyl-carrier protein] + H+ in the cytoplasmic. (3R)-3-Hydroxyacyl-[acyl-carrier protein] + NADP+ => 3-Oxoacyl-[acyl-carrier protein] + NADPH + H+, no gene assigned.

colanic acid building blocks biosynthesis
- GDP-4-dehydro-6-deoxy-D-mannose <=> GDP-4-keto-6-L-deoxygalactose in the cytoplasmic. GDP-4-dehydro-6-deoxy-D-mannose <=> GDP-4-keto-6-L-deoxygalactose, no gene assigned.

Phenylalanine metabolism
- L-Phenylalanine + 2-Oxoglutarate <=> Phenylpyruvate + L-Glutamate in the cytoplasmic. L-Phenylalanine + 2-Oxoglutarate <=> Phenylpyruvate + L-Glutamate, no gene assigned.

superpathway of branched chain amino acid biosynthesis
- NADP+ + (R)-2,3-Dihydroxy-3-methylbutanoate <=> NADPH + (S)-2-Acetolactate + H+ in the cytoplasmic. (R)-2,3-Dihydroxy-3-methylbutanoate + NADP+ <=> (S)-2-Acetolactate + NADPH + H+, no gene assigned.

alliin metabolism
- Dehydroalanine + H2O => Ammonia + Pyruvate in the cytoplasmic. Dehydroalanine + H2O => Pyruvate + Ammonia, no gene assigned.

Porphyrin and chlorophyll metabolism
- ATP + tRNA(Glu) + L-Glutamate => Diphosphate + L-Glutamyl-tRNA(Glu) + AMP in the cytoplasmic. tRNA(Glu) + L-Glutamate + ATP => L-Glutamyl-tRNA(Glu) + Diphosphate + AMP, no gene assigned.

Pentose and glucuronate interconversions
- D-Glucose 1-phosphate + UTP <=> Diphosphate + UDP-glucose in the cytoplasmic. UTP + D-Glucose 1-phosphate <=> Diphosphate + UDP-glucose, no gene assigned.

D-Alanine metabolism
- L-Alanine <=> D-Alanine in the cytoplasmic. L-Alanine <=> D-Alanine, no gene assigned.
- 2 D-Alanine + ATP => ADP + Orthophosphate + D-Alanyl-D-alanine in the cytoplasmic. ATP + 2 D-Alanine => ADP + Orthophosphate + D-Alanyl-D-alanine, no gene assigned.

hydrogen oxidation III (anaerobic, NADP)
- NADP+ + Hydrogen <=> NADPH + H+ in the cytoplasmic. Hydrogen + NADP+ <=> NADPH + H+, no gene assigned.

Lipoic acid metabolism
- [Lipoyl-carrier protein]-L-lysine + Octanoyl-[acp] => [Protein]-N6-(octanoyl)-L-lysine + Acyl-carrier protein in the cytoplasmic. Octanoyl-[acp] + [Lipoyl-carrier protein]-L-lysine => [Protein]-N6-(octanoyl)-L-lysine + Acyl-carrier protein, no gene assigned.

Carbon fixation pathways in prokaryotes
- CO + CoA + 5-Methyltetrahydrofolate <=> Tetrahydrofolate + Acetyl-CoA in the cytoplasmic. Tetrahydrofolate + Acetyl-CoA <=> 5-Methyltetrahydrofolate + CoA + CO, no gene assigned.

superpathway of chorismate metabolism
- GTP + H2O => 7,8-Dihydroneopterin 3'-triphosphate + Formate in the cytoplasmic. GTP + H2O => 7,8-Dihydroneopterin 3'-triphosphate + Formate, no gene assigned.

Streptomycin biosynthesis
- D-Glucose + ATP <=> ADP + D-Glucose 6-phosphate in the cytoplasmic. ATP + D-Glucose <=> ADP + D-Glucose 6-phosphate, no gene assigned.

(aminomethyl)phosphonate degradation
- Diphosphate + H2O => 2 Orthophosphate in the cytoplasmic. H2O + Diphosphate => 2 Orthophosphate, no gene assigned.